A KEGG organism pathway
Organism: Vibrio cholerae O1 El Tor N16961 (Prokaryotes > Bacteria > other Gammaproteobacteria > Vibrio)
Derived from the reference map by orthology, which does not show that the pathway is active here.

## Reaction sequence 1
Step 1: L-Glutamate => N-Acetyl-L-glutamate. Acetyl-CoA + L-Glutamate <=> CoA + N-Acetyl-L-glutamate (R00259, EC 2.3.1.1). Catalysed by amino-acid N-acetyltransferase: VC_2316; N-acetylglutamate synthase: VC_A0470.
Step 2: N-Acetyl-L-glutamate => N-Acetyl-L-glutamate 5-phosphate. ATP + N-Acetyl-L-glutamate <=> ADP + N-Acetyl-L-glutamate 5-phosphate (R02649, EC 2.7.2.8). Catalysed by acetylglutamate kinase: VC_2643.
Step 3: N-Acetyl-L-glutamate 5-phosphate => N-Acetyl-L-glutamate 5-semialdehyde. N-Acetyl-L-glutamate 5-semialdehyde + Orthophosphate + NADP+ <=> N-Acetyl-L-glutamate 5-phosphate + NADPH + H+ (R03443, EC 1.2.1.38). Catalysed by N-acetyl-gamma-glutamyl-phosphate reductase: VC_2644.
Step 4: N-Acetyl-L-glutamate 5-semialdehyde => N-Acetylornithine. N-Acetylornithine + 2-Oxoglutarate <=> N-Acetyl-L-glutamate 5-semialdehyde + L-Glutamate (R02283, EC 2.6.1.11). Catalysed by acetylornithine/N-succinyldiaminopimelate aminotransferase: VC_2618.
Step 5: N-Acetylornithine => L-Ornithine. N-Acetylornithine + H2O <=> Acetate + L-Ornithine (R00669, EC 3.5.1.16). Catalysed by acetylornithine deacetylase: VC_2645.

## Reaction sequence 2
Step 1: Carbamoyl phosphate + L-Ornithine => L-Citrulline. Carbamoyl phosphate + L-Ornithine <=> Orthophosphate + L-Citrulline (R01398, EC 2.1.3.3). Catalysed by ornithine carbamoyltransferase: VC_2508.
Step 2: L-Citrulline + L-Aspartate => N-(L-Arginino)succinate. ATP + L-Citrulline + L-Aspartate <=> AMP + Diphosphate + N-(L-Arginino)succinate (R01954, EC 6.3.4.5). Catalysed by argininosuccinate synthase: VC_2642.
Step 3: N-(L-Arginino)succinate => L-Arginine + Fumarate. N-(L-Arginino)succinate <=> Fumarate + L-Arginine (R01086, EC 4.3.2.1). Catalysed by argininosuccinate lyase: VC_2641.

## Reaction sequence 3 (genes listed for only part of it)
Step 1: Ammonia => L-Glutamine. ATP + L-Glutamate + Ammonia <=> ADP + Orthophosphate + L-Glutamine (R00253, EC 6.3.1.2). Catalysed by glutamine synthetase: VC_2746.
Step 2: L-Glutamine => Carbamoyl phosphate. 2 ATP + L-Glutamine + HCO3- + H2O <=> 2 ADP + Orthophosphate + L-Glutamate + Carbamoyl phosphate (R00575, EC 6.3.5.5). Catalysed by carbamoyl-phosphate synthase large subunit: VC_2389; carbamoyl-phosphate synthase small subunit: VC_2390.
Step 3: Carbamoyl phosphate => L-Citrulline. Reaction R01398 (VC_2508), as in step 1 of reaction sequence 2.
Step 4: L-Citrulline => N-(L-Arginino)succinate. Reaction R01954 (VC_2642), as in step 2 of reaction sequence 2.
Step 5: N-(L-Arginino)succinate => L-Arginine. Reaction R01086 (VC_2641), as in step 3 of reaction sequence 2.
Step 6: L-Arginine => CO2 + Ammonia. Reaction R13308. No gene is listed for this step.

## Further reactions
  N-Acetyl-L-citrulline => L-Citrulline. N-Acetyl-L-citrulline + H2O <=> Acetate + L-Citrulline (R09107, EC 3.5.1.16). Catalysed by acetylornithine deacetylase: VC_2645.
  L-Glutamate <=> Ammonia. L-Glutamate + NAD+ + H2O <=> 2-Oxoglutarate + Ammonia + NADH + H+ (R00243, EC 1.4.1.2). Catalysed by glutamate dehydrogenase: VC_1492.
  L-Arginine <=> L-Citrulline. L-Arginine + H2O <=> L-Citrulline + Ammonia (R00552, EC 3.5.3.6). Catalysed by arginine deiminase: VC_0423.
  L-Glutamine => Ammonia. L-Glutamine + H2O <=> L-Glutamate + Ammonia (R00256, EC 3.5.1.2, 6.3.5.5). Catalysed by glutaminase: VC_0454; carbamoyl-phosphate synthase large subunit: VC_2389; carbamoyl-phosphate synthase small subunit: VC_2390.
  2-Oxoglutarate => L-Glutamate. L-Alanine + 2-Oxoglutarate <=> Pyruvate + L-Glutamate (R00258, EC 2.6.1.2). Catalysed by alanine-synthesizing transaminase: VC_1977.
  2-Oxoglutarate => L-Glutamate. L-Aspartate + 2-Oxoglutarate <=> Oxaloacetate + L-Glutamate (R00355, EC 2.6.1.1). Catalysed by aspartate aminotransferase: VC_A0513.

## Compounds on the reference map, across all species
CO2; Ammonia; L-Glutamate; 2-Oxoglutarate; L-Aspartate; L-Arginine; L-Glutamine; L-Ornithine; Urea; Fumarate; Carbamoyl phosphate; L-Citrulline; N-Acetylornithine; N-Acetyl-L-glutamate; Urea-1-carboxylate; N-Acetyl-L-glutamate 5-semialdehyde; N-(L-Arginino)succinate; N-Acetyl-L-glutamate 5-phosphate; N-Acetyl-L-citrulline; LysW-L-glutamate; LysW-L-glutamyl 5-phosphate; LysW-L-glutamate 5-semialdehyde; LysW-L-ornithine

This pathway is Arginine biosynthesis - Vibrio cholerae O1 El Tor N16961.
KEGG pathway vch00220
Class: Metabolism > Amino acid metabolism

## Modules complete in this genome
  Ornithine biosynthesis, glutamate => ornithine (M00028)
  Arginine biosynthesis, ornithine => arginine (M00844)

## Related pathways
  Citrate cycle (TCA cycle); Pyrimidine metabolism; Alanine, aspartate and glutamate metabolism; Arginine and proline metabolism; D-Amino acid metabolism; Nitrogen metabolism
